A KEGG organism pathway
Organism: Chlamydia psittaci VS225 (Prokaryotes > Bacteria > Chlamydiota > Chlamydia)
Projected from a reference pathway through KEGG orthologs, so not all of it need apply to this organism.

[Reactions]
L-Selenocysteine => L-Alanine + Hydrogen selenide. L-Selenocysteine + Reduced acceptor <=> Hydrogen selenide + L-Alanine + Acceptor (R03599, EC 4.4.1.16). Catalysed by cysteine desulfurase / selenocysteine lyase: sufS (B600_0067).
L-Selenomethionine => Selenomethionyl-tRNA(Met). ATP + L-Selenomethionine + tRNA(Met) <=> AMP + Diphosphate + Selenomethionyl-tRNA(Met) (R04773, EC 6.1.1.10). Catalysed by methionyl-tRNA synthetase: metG (B600_0747).
Selenite => Hydrogen selenide. Hydrogen selenide + 3 NADP+ + 3 H2O <=> Selenite + 3 NADPH + 5 H+ (R03596, EC 1.8.1.9). Catalysed by thioredoxin reductase (NADPH): trxB (B600_0544).
Methylselenic acid => Methaneselenol. 2 NADPH + 2 H+ + Methylselenic acid <=> 2 NADP+ + 2 H2O + Methaneselenol (R09372, EC 1.8.1.9). Catalysed by thioredoxin reductase (NADPH): trxB.

The pathway described above: Selenocompound metabolism - Chlamydia psittaci VS225
KEGG pathway cpsv00450
Class: Metabolism > Metabolism of other amino acids
